output_orthofinder_from_UTI89 (PaulineGHG/aucomana): UDP-N-acetyl-D-glucosamine biosynthesis I
Organism: an organism or community that the file does not name
4 reactions and 3 genes.

reaction | equation | compartment | EC | gene rule | PMID
2.3.1.157-RXN: bifunctional N-acetyl glucosamine-1-phosphate uridyltransferase/glucosamine-1-phosphate acetyltransferase | acetyl-CoA + α-D-glucosamine 1-phosphate → N-acetyl-α-D-glucosamine 1-phosphate + CoA + H+ | cytosol | - | SF3810 | -
NAG1P-URIDYLTRANS-RXN: bifunctional N-acetyl glucosamine-1-phosphate uridyltransferase/glucosamine-1-phosphate acetyltransferase | UTP + H+ + N-acetyl-α-D-glucosamine 1-phosphate → UDP-N-acetyl-α-D-glucosamine + diphosphate | cytosol | - | SF3810 | -
PGLUCISOM-RXN: glucose-6-phosphate isomerase | D-glucopyranose 6-phosphate ⇌ β-D-fructofuranose 6-phosphate | cytosol | - | SF4180 | -
L-GLN-FRUCT-6-P-AMINOTRANS-RXN: L-glutamine:D-fructose-6-phosphate aminotransferase | β-D-fructofuranose 6-phosphate + L-glutamine ⇌ D-glucosamine 6-phosphate + L-glutamate | cytosol | - | SF3809 | -

Genes: SF3810, SF3809, SF4180